One subsystem of Lactobacillus johnsonii strain 117d (Tjmoutinho/Lactobacillus), a genome-scale metabolic model of Lactobacillus johnsonii: 10 reactions and 8 genes.
The model file names no subsystems; reactions are grouped by the subsystem or pathway that their identifiers have in BiGG, VMH, KEGG or MetaCyc, so a group may be only a fragment of its pathway.

1. N-Ribosylnicotinamide:orthophosphate ribosyltransferase, EC 2.4.2.1
   Phosphate + N-Ribosylnicotinamide <=> H+ + Nicotinamide + Ribose 1-phosphate  (cytosol)
   Genes: 33959_._334_._peg_._282

2. Nicotinamide amidohydrolase, EC 3.5.1.19, 3.5.1.4
   H2O + Nicotinamide => NH3 + Niacin  (cytosol)
   Genes: 33959_._334_._peg_._771

3. Nicotinate D-ribonucleoside:orthophosphate ribosyltransferase, EC 2.4.2.1
   Phosphate + Nicotinate D-ribonucleoside <=> H+ + Niacin + Ribose 1-phosphate  (cytosol)
   Genes: 33959_._334_._peg_._282

4. Nicotinate D-ribonucleotide:diphosphate phosphoribosyltransferase, EC 2.4.2.11
   PPi + Nicotinate ribonucleotide <=> PRPP + Niacin  (cytosol)
   Genes: 33959_._334_._peg_._1858

5. Nicotinate-nucleotide:pyrophosphate phosphoribosyltransferase (carboxylating), EC 2.4.2.19
   H+ + PRPP + Quinolinate => CO2 + PPi + Nicotinate ribonucleotide  (cytosol)
   Genes: 33959_._334_._peg_._725

6. ATP:nicotinamide-nucleotide adenylyltransferase, EC 2.7.7.1, 2.7.7.18
   ATP + Nicotinate ribonucleotide <=> PPi + Deamido-NAD  (cytosol)
   Genes: 33959_._334_._peg_._532 or 33959_._334_._peg_._532

7. deamido-NAD+:ammonia ligase (AMP-forming), EC 6.3.1.5, 6.3.5.1
   ATP + NH3 + Deamido-NAD => NAD + PPi + AMP + 2 H+  (cytosol)
   Genes: 33959_._334_._peg_._1859

8. ATP:N-ribosylnicotinamide 5'-phosphotransferase, EC 2.7.1.22
   ATP + N-Ribosylnicotinamide <=> ADP + H+ + Nicotinamide ribonucleotide  (cytosol)
   Genes: 33959_._334_._peg_._1238

9. ATP:nicotinamide-nucleotide adenylyltransferase, EC 2.7.7.1, 2.7.7.18
   ATP + Nicotinamide ribonucleotide <=> NAD + PPi  (cytosol)
   Genes: 33959_._334_._peg_._532

10. ATP:NAD+ 2'-phosphotransferase, EC 2.7.1.23
   ATP + NAD <=> NADP + ADP + H+  (cytosol)
   Genes: 33959_._334_._peg_._482

Genes: 33959_._334_._peg_._725, 33959_._334_._peg_._771, 33959_._334_._peg_._532, 33959_._334_._peg_._282, 33959_._334_._peg_._1858, 33959_._334_._peg_._1238, 33959_._334_._peg_._482, 33959_._334_._peg_._1859

Subsystem: Nicotinate and nicotinamide metabolism